Pantothenate and CoA biosynthesis in Afipia carboxidovorans OM5
Subsystem of KBase model GCF_000218565.1, a genome-scale metabolic model of Afipia carboxidovorans OM5. It holds 11 reactions and 13 genes.
The model file names no subsystems; reactions are grouped by the subsystem or pathway that their identifiers have in BiGG, VMH, KEGG or MetaCyc, so a group may be only a fragment of its pathway.

1. CoA:apo-[acyl-carrier-protein] pantetheinephosphotransferase, EC 2.7.8.-, 2.7.8.7
   CoA + apo-ACP ⇌ Adenosine 3-5-bisphosphate + ACP  (cytosol)
   Genes: OCA5_RS10940

2. ATP:pantothenate 4'-phosphotransferase, EC 2.7.1.33
   ATP + PAN ⇌ ADP + H+ + 4-phosphopantothenate  (cytosol)
   Genes: OCA5_RS00655

3. (R)-4'-Phosphopantothenate:L-cysteine ligase, EC 6.3.2.5
   CTP + L-Cysteine + 4-phosphopantothenate → PPi + CMP + 2 H+ + (R)-4'-Phosphopantothenoyl-L-cysteine  (cytosol)
   Genes: OCA5_RS00225

4. N-[(R)-4'-Phosphopantothenoyl]-L-cysteine carboxy-lyase, EC 4.1.1.36
   H+ + (R)-4'-Phosphopantothenoyl-L-cysteine → CO2 + Phosphopantetheine  (cytosol)
   Genes: OCA5_RS00225

5. ATP:pantetheine-4'-phosphate adenylyltransferase, EC 2.7.7.3
   ATP + Phosphopantetheine ⇌ PPi + Dephospho-CoA  (cytosol)
   Genes: OCA5_RS09085

6. ATP:dephospho-CoA 3'-phosphotransferase, EC 2.7.1.24
   ATP + Dephospho-CoA → ADP + CoA + H+  (cytosol)
   Genes: OCA5_RS00725

7. (R)-4'-Phosphopantothenate:L-cysteine ligase, EC 6.3.2.5, 6.3.2.51
   ATP + L-Cysteine + 4-phosphopantothenate → PPi + AMP + 2 H+ + (R)-4'-Phosphopantothenoyl-L-cysteine  (cytosol)
   Genes: OCA5_RS00225

8. (R)-Pantoate:NADP+ 2-oxidoreductase, EC 1.1.1.169
   NADP + Pantoate ⇌ NADPH + H+ + 2-Dehydropantoate  (cytosol)
   Genes: OCA5_RS13520 or (OCA5_RS14640 and OCA5_RS05125 and OCA5_RS07575)

9. 5,10-Methylenetetrahydrofolate:3-methyl-2-oxobutanoate hydroxymethyltransferase, EC 2.1.2.11
   H2O + 3-Methyl-2-oxobutanoate + 5-10-Methylenetetrahydrofolate ⇌ Tetrahydrofolate + 2-Dehydropantoate  (cytosol)
   Genes: OCA5_RS08365

10. 2,3-Dihydroxy-3-methylbutanoate:NADP+ oxidoreductase (isomerizing), EC 1.1.1.86
   NADPH + H+ + ALCTT ⇌ NADP + 2,3-Dihydroxy-isovalerate  (cytosol)
   Genes: OCA5_RS13520

11. 2,3-Dihydroxy-3-methylbutanoate hydro-lyase, EC 4.2.1.9
   2,3-Dihydroxy-isovalerate → H2O + 3-Methyl-2-oxobutanoate  (cytosol)
   Genes: OCA5_RS08865 and OCA5_RS00360 and OCA5_RS09830

Genes: OCA5_RS00225, OCA5_RS08865, OCA5_RS00360, OCA5_RS09830, OCA5_RS00725, OCA5_RS09085, OCA5_RS10940, OCA5_RS00655, OCA5_RS13520, OCA5_RS14640, OCA5_RS05125, OCA5_RS07575, OCA5_RS08365